Nucleotide metabolism - Serratia fonticola DSM 4576
KEGG pathway sfw01232
Organism: Serratia fonticola DSM 4576 (Prokaryotes > Bacteria > Enterobacteria > Serratia)
The steps and any description are KEGG's general ones. This genome's genes are matched to them by orthology.
Class: Pathway map

Deoxyribonucleotide biosynthesis, ADP/GDP/CDP/UDP => dATP/dGTP/dCTP/dUTP (module M00053, complete in this genome)
1) ADP => dADP. dADP + Thioredoxin disulfide + H2O <=> Thioredoxin + ADP (R02017, EC 1.17.4.1). Catalysed by ribonucleoside-diphosphate reductase alpha chain: WN53_01385, WN53_25460; ribonucleoside-diphosphate reductase beta chain: WN53_01390, WN53_25465.
2) dADP <=> dATP. ATP + dADP <=> ADP + dATP (R01137, EC 2.7.4.6). Catalysed by nucleoside-diphosphate kinase: WN53_00740.
3) New starting compound: GDP => dGDP. dGDP + Thioredoxin disulfide + H2O <=> GDP + Thioredoxin (R02019, EC 1.17.4.1). Catalysed by ribonucleoside-diphosphate reductase alpha chain: WN53_01385, WN53_25460; ribonucleoside-diphosphate reductase beta chain: WN53_01390, WN53_25465.
4) dGDP <=> dGTP. ATP + dGDP <=> ADP + dGTP (R01857, EC 2.7.4.6). Catalysed by nucleoside-diphosphate kinase: WN53_00740.
5) New starting compound: CDP => dCDP. dCDP + Thioredoxin disulfide + H2O <=> Thioredoxin + CDP (R02024, EC 1.17.4.1). Catalysed by ribonucleoside-diphosphate reductase alpha chain: WN53_01385, WN53_25460; ribonucleoside-diphosphate reductase beta chain: WN53_01390, WN53_25465.
6) dCDP <=> dCTP. ATP + dCDP <=> ADP + dCTP (R02326, EC 2.7.4.6). Catalysed by nucleoside-diphosphate kinase: WN53_00740.
7) New starting compound: UDP <=> dUDP. dUDP + Thioredoxin disulfide + H2O <=> Thioredoxin + UDP (R02018, EC 1.17.4.1). Catalysed by ribonucleoside-diphosphate reductase alpha chain: WN53_01385, WN53_25460; ribonucleoside-diphosphate reductase beta chain: WN53_01390, WN53_25465.
8) dUDP <=> dUTP. ATP + dUDP <=> ADP + dUTP (R02331, EC 2.7.4.6). Catalysed by nucleoside-diphosphate kinase: WN53_00740.

Pyrimidine deoxyribonucleotide biosynthesis, UDP => dTTP (module M00938, complete in this genome)
1) UDP <=> dUDP. Reaction R02018 (WN53_01385, WN53_25460, WN53_01390, WN53_25465), as in step 7 of module M00053.
2) dUDP <=> dUTP. Reaction R02331 (WN53_00740), as in step 8 of module M00053.
3) dUTP => dUMP. dUTP + H2O <=> dUMP + Diphosphate (R02100, EC 3.6.1.23). Catalysed by dUTP diphosphatase: WN53_07350.
4) dUMP => dTMP. dUMP + 5,10-Methylenetetrahydrofolate <=> Dihydrofolate + dTMP (R02101, EC 2.1.1.45). Catalysed by thymidylate synthase: WN53_01940.
5) dTMP => dTDP. ATP + dTMP <=> ADP + dTDP (R02094, EC 2.7.4.9). Catalysed by dTMP kinase: WN53_19245.
6) dTDP <=> dTTP. ATP + dTDP <=> ADP + dTTP (R02093, EC 2.7.4.6). Catalysed by nucleoside-diphosphate kinase: WN53_00740.

Guanine ribonucleotide biosynthesis, IMP => GDP,GTP (module M00050, complete in this genome)
1) IMP => Xanthosine 5'-phosphate. IMP + NAD+ + H2O <=> Xanthosine 5'-phosphate + NADH + H+ (R01130, EC 1.1.1.205). Catalysed by IMP dehydrogenase: WN53_00665.
2) Xanthosine 5'-phosphate => GMP. ATP + Xanthosine 5'-phosphate + Ammonia <=> AMP + Diphosphate + GMP (R01230, EC 6.3.5.2). Catalysed by GMP synthase (glutamine-hydrolysing): guaA (WN53_00660), WN53_04530. Alternatively: ATP + Xanthosine 5'-phosphate + L-Glutamine + H2O <=> AMP + Diphosphate + GMP + L-Glutamate (R01231, EC 6.3.5.2). Catalysed by GMP synthase (glutamine-hydrolysing): guaA, WN53_04530.
3) GMP <=> GDP. ATP + GMP <=> ADP + GDP (R00332, EC 2.7.4.8). Catalysed by guanylate kinase: WN53_07460.
4) GDP <=> GTP. ATP + GDP <=> ADP + GTP (R00330, EC 2.7.4.6). Catalysed by nucleoside-diphosphate kinase: WN53_00740.

Pyrimidine ribonucleotide biosynthesis, UMP => UDP/UTP,CDP/CTP (module M00052, complete in this genome)
1) UMP <=> UDP. ATP + UMP <=> ADP + UDP (R00158, EC 2.7.4.22). Catalysed by uridylate kinase: WN53_01735.
2) UDP <=> UTP. ATP + UDP <=> ADP + UTP (R00156, EC 2.7.4.6). Catalysed by nucleoside-diphosphate kinase: WN53_00740.
3) UTP => CTP. ATP + UTP + Ammonia <=> ADP + Orthophosphate + CTP (R00571, EC 6.3.4.2). Catalysed by CTP synthase: pyrG (WN53_12520). Alternatively: ATP + UTP + L-Glutamine + H2O <=> ADP + Orthophosphate + CTP + L-Glutamate (R00573, EC 6.3.4.2). Catalysed by CTP synthase: pyrG.
4) CTP <=> CDP. ATP + CDP <=> ADP + CTP (R00570, EC 2.7.4.6). Catalysed by nucleoside-diphosphate kinase: WN53_00740.

Adenine ribonucleotide degradation, AMP => Urate (module M00958, complete in this genome)
1) AMP => IMP. Reaction R00181. No gene is listed for this step.
2) IMP => Inosine. IMP + H2O <=> Inosine + Orthophosphate (R01126, EC 3.1.3.5, 3.1.3.-). Catalysed by 5'-nucleotidase: WN53_15525; 5'/3'-nucleotidase: surE (WN53_12720); 5'-nucleotidase / UDP-sugar diphosphatase: ushA (WN53_14565); GMP/IMP 5'-nucleotidase: WN53_06225.
3) From the substrate of step 1: AMP => Adenosine. AMP + H2O <=> Adenosine + Orthophosphate (R00183, EC 3.1.3.5). Catalysed by 5'-nucleotidase: WN53_15525; 5'/3'-nucleotidase: surE; 5'-nucleotidase / UDP-sugar diphosphatase: ushA.
4) Adenosine => Inosine. Adenosine + H2O <=> Inosine + Ammonia (R01560, EC 3.5.4.4). Catalysed by adenosine deaminase: WN53_20445; purine-nucleoside/S-methyl-5'-thioadenosine phosphorylase / adenosine deaminase: WN53_13260.
5) Inosine <=> Hypoxanthine. Inosine + Orthophosphate <=> Hypoxanthine + alpha-D-Ribose 1-phosphate (R01863, EC 2.4.2.1). Catalysed by purine-nucleoside phosphorylase: WN53_04135; purine-nucleoside phosphorylase: deoD (WN53_11610); purine-nucleoside/S-methyl-5'-thioadenosine phosphorylase / adenosine deaminase: WN53_13260; purine/pyrimidine-nucleoside phosphorylase: WN53_14030.
6) Hypoxanthine => Xanthine. Hypoxanthine + NAD+ + H2O <=> Xanthine + NADH + H+ (R01768, EC 1.17.1.4). Catalysed by xanthine dehydrogenase molybdenum-binding subunit: WN53_18735; xanthine dehydrogenase FAD-binding subunit: WN53_18730; xanthine dehydrogenase iron-sulfur-binding subunit: WN53_18725.
7) Xanthine => Urate. Xanthine + NAD+ + H2O <=> Urate + NADH + H+ (R02103, EC 1.17.1.4). Catalysed by xanthine dehydrogenase molybdenum-binding subunit: WN53_18735; xanthine dehydrogenase FAD-binding subunit: WN53_18730; xanthine dehydrogenase iron-sulfur-binding subunit: WN53_18725.

Adenine ribonucleotide biosynthesis, IMP => ADP,ATP (module M00049, complete in this genome)
1) IMP => N6-(1,2-Dicarboxyethyl)-AMP. GTP + IMP + L-Aspartate <=> GDP + Orthophosphate + N6-(1,2-Dicarboxyethyl)-AMP (R01135, EC 6.3.4.4). Catalysed by adenylosuccinate synthase: WN53_10335.
2) N6-(1,2-Dicarboxyethyl)-AMP => AMP. N6-(1,2-Dicarboxyethyl)-AMP <=> Fumarate + AMP (R01083, EC 4.3.2.2). Catalysed by adenylosuccinate lyase: WN53_05340, WN53_06680, WN53_19480.
3) AMP <=> ADP. ATP + AMP <=> 2 ADP (R00127, EC 2.7.4.3). Catalysed by adenylate kinase: adk (WN53_14530).
4) ADP <=> ATP. ATP + NDP <=> ADP + Nucleoside triphosphate (R00331, EC 2.7.4.6). Catalysed by nucleoside-diphosphate kinase: WN53_00740.

Guanine ribonucleotide degradation, GMP => Urate (module M00959, complete in this genome)
1) GMP => Guanosine. GMP + H2O <=> Guanosine + Orthophosphate (R01227, EC 3.1.3.5, 3.1.3.-). Catalysed by 5'-nucleotidase: WN53_15525; 5'/3'-nucleotidase: surE; 5'-nucleotidase / UDP-sugar diphosphatase: ushA; GMP/IMP 5'-nucleotidase: WN53_06225.
2) Guanosine <=> Guanine. Guanosine + Orthophosphate <=> Guanine + alpha-D-Ribose 1-phosphate (R02147, EC 2.4.2.1). Catalysed by purine-nucleoside phosphorylase: WN53_04135; purine-nucleoside phosphorylase: deoD; purine-nucleoside/S-methyl-5'-thioadenosine phosphorylase / adenosine deaminase: WN53_13260; purine/pyrimidine-nucleoside phosphorylase: WN53_14030.
3) Guanine => Xanthine. Guanine + H2O <=> Xanthine + Ammonia (R01676, EC 3.5.4.3). Catalysed by guanine deaminase: WN53_18710.
4) Xanthine => Urate. Reaction R02103 (WN53_18735, WN53_18730, WN53_18725), as in step 7 of module M00958.

Further reactions
AMP => Adenine. AMP + H2O <=> Adenine + D-Ribose 5-phosphate (R00182, EC 3.2.2.4). Catalysed by AMP nucleosidase: WN53_24445; pyrimidine/purine-5'-nucleotide nucleosidase: WN53_01825.
Adenine <=> AMP. AMP + Diphosphate <=> Adenine + 5-Phospho-alpha-D-ribose 1-diphosphate (R00190, EC 2.4.2.7). Catalysed by adenine phosphoribosyltransferase: WN53_14505.
Adenine => Hypoxanthine. Adenine + H2O <=> Hypoxanthine + Ammonia (R01244, EC 3.5.4.2). Catalysed by adenine deaminase: WN53_14400.
Hypoxanthine => IMP. IMP + Diphosphate <=> Hypoxanthine + 5-Phospho-alpha-D-ribose 1-diphosphate (R01132, EC 2.4.2.8). Catalysed by hypoxanthine phosphoribosyltransferase: WN53_02780.
GMP => IMP. IMP + Ammonia + NADP+ <=> GMP + NADPH + H+ (R01134, EC 1.7.1.7). Catalysed by GMP reductase: WN53_12130.
dGTP => Deoxyguanosine. dGTP + H2O <=> Deoxyguanosine + Triphosphate (R01856, EC 3.1.5.1). Catalysed by dGTPase: WN53_08570, WN53_12340.
dGMP => Deoxyguanosine. dGMP + H2O <=> Deoxyguanosine + Orthophosphate (R01968, EC 3.1.3.5, 3.1.3.89). Catalysed by 5'-nucleotidase: WN53_15525; 5'/3'-nucleotidase: surE; 5'-deoxynucleotidase: WN53_25655; 5'-nucleotidase / UDP-sugar diphosphatase: ushA.
Deoxyguanosine <=> Guanine. Deoxyguanosine + Orthophosphate <=> Guanine + 2-Deoxy-D-ribose 1-phosphate (R01969, EC 2.4.2.1). Catalysed by purine-nucleoside phosphorylase: WN53_04135; purine-nucleoside phosphorylase: deoD.
Guanine => GMP. GMP + Diphosphate <=> Guanine + 5-Phospho-alpha-D-ribose 1-diphosphate (R01229, EC 2.4.2.22, 2.4.2.8). Catalysed by hypoxanthine phosphoribosyltransferase: WN53_02780; xanthine phosphoribosyltransferase: WN53_13615.
dGMP <=> dGDP. ATP + dGMP <=> ADP + dGDP (R02090, EC 2.7.4.8). Catalysed by guanylate kinase: WN53_07460.
CMP => Cytosine. CMP + H2O <=> Cytosine + D-Ribose 5-phosphate (R00510, EC 3.2.2.10). Catalysed by pyrimidine/purine-5'-nucleotide nucleosidase: WN53_01825.
Cytosine => Uracil. Cytosine + H2O <=> Uracil + Ammonia (R00974, EC 3.5.4.1). Catalysed by cytosine/creatinine deaminase: WN53_06125.
Uracil => UMP. UMP + Diphosphate <=> Uracil + 5-Phospho-alpha-D-ribose 1-diphosphate (R00966, EC 2.4.2.9). Catalysed by uracil phosphoribosyltransferase: upp (WN53_00355).
UMP => Uridine. UMP + H2O <=> Uridine + Orthophosphate (R00963, EC 3.1.3.5). Catalysed by 5'-nucleotidase: WN53_15525; 5'/3'-nucleotidase: surE; 5'-nucleotidase / UDP-sugar diphosphatase: ushA.
Uridine => UMP. ATP + Uridine <=> ADP + UMP (R00964, EC 2.7.1.48). Catalysed by uridine kinase: WN53_17115.
UMP => Uracil. UMP + H2O <=> Uracil + D-Ribose 5-phosphate (R12955, EC 3.2.2.10). Catalysed by pyrimidine/purine-5'-nucleotide nucleosidase: WN53_01825.
Uridine => UMP. GTP + Uridine <=> GDP + UMP (R00968, EC 2.7.1.48). Catalysed by uridine kinase: WN53_17115.
Uridine => Uracil. Uridine + H2O <=> Uracil + D-Ribose (R01080, EC 3.2.2.3). Catalysed by pyrimidine-specific ribonucleoside hydrolase: WN53_15425; non-specific riboncleoside hydrolase: WN53_06985; inosine/uridine nucleosidase: rihB (WN53_04995).
Uridine <=> Uracil. Uridine + Orthophosphate <=> Uracil + alpha-D-Ribose 1-phosphate (R01876, EC 2.4.2.2, 2.4.2.3). Catalysed by pyrimidine-nucleoside phosphorylase: deoA (WN53_03275); uridine phosphorylase: WN53_09680, WN53_15310; purine/pyrimidine-nucleoside phosphorylase: WN53_14030.
CMP => Cytidine. CMP + H2O <=> Cytidine + Orthophosphate (R00511, EC 3.1.3.5). Catalysed by 5'-nucleotidase: WN53_15525; 5'/3'-nucleotidase: surE; 5'-nucleotidase / UDP-sugar diphosphatase: ushA.
Cytidine => CMP. ATP + Cytidine <=> ADP + CMP (R00513, EC 2.7.1.48). Catalysed by uridine kinase: WN53_17115.
CMP <=> CDP. ATP + CMP <=> ADP + CDP (R00512, EC 2.7.4.25). Catalysed by CMP/dCMP kinase: WN53_17815.
Cytidine => CMP. GTP + Cytidine <=> GDP + CMP (R00517, EC 2.7.1.48). Catalysed by uridine kinase: WN53_17115.
Cytidine => Uridine. Cytidine + H2O <=> Uridine + Ammonia (R01878, EC 3.5.4.5). Catalysed by cytidine deaminase: WN53_17070.
Cytidine => Cytosine. Cytidine + H2O <=> Cytosine + D-Ribose (R02137, EC 3.2.2.8). Catalysed by pyrimidine-specific ribonucleoside hydrolase: WN53_15425; non-specific riboncleoside hydrolase: WN53_06985.
Cytidine <=> Cytosine. Cytidine + Orthophosphate <=> Cytosine + alpha-D-Ribose 1-phosphate (R02296, EC 2.4.2.2). Catalysed by pyrimidine-nucleoside phosphorylase: deoA; purine/pyrimidine-nucleoside phosphorylase: WN53_14030.
dCTP => dCMP. dCTP + H2O <=> dCMP + Diphosphate (R01668, EC 3.6.1.65). Catalysed by (d)CTP diphosphatase: WN53_22310.
dUMP => dUDP. ATP + dUMP <=> ADP + dUDP (R02098, EC 2.7.4.9). Catalysed by dTMP kinase: WN53_19245.
dUMP => Deoxyuridine. dUMP + H2O <=> Deoxyuridine + Orthophosphate (R02102, EC 3.1.3.5, 3.1.3.89). Catalysed by 5'-nucleotidase: WN53_15525; 5'/3'-nucleotidase: surE; 5'-deoxynucleotidase: WN53_25655; 5'-nucleotidase / UDP-sugar diphosphatase: ushA.
Deoxyuridine => dUMP. ATP + Deoxyuridine <=> ADP + dUMP (R02099, EC 2.7.1.21). Catalysed by thymidine kinase: WN53_22250.
dCMP => Deoxycytidine. dCMP + H2O <=> Deoxycytidine + Orthophosphate (R01664, EC 3.1.3.5, 3.1.3.89). Catalysed by 5'-nucleotidase: WN53_15525; 5'/3'-nucleotidase: surE; 5'-deoxynucleotidase: WN53_25655; 5'-nucleotidase / UDP-sugar diphosphatase: ushA.
dCMP <=> dCDP. ATP + dCMP <=> ADP + dCDP (R01665, EC 2.7.4.25). Catalysed by CMP/dCMP kinase: WN53_17815.
Deoxycytidine => Deoxyuridine. Deoxycytidine + H2O <=> Deoxyuridine + Ammonia (R02485, EC 3.5.4.5). Catalysed by cytidine deaminase: WN53_17070.
dCTP => dUTP. dCTP + H2O <=> dUTP + Ammonia (R02325, EC 3.5.4.13). Catalysed by dCTP deaminase: WN53_17120.
dTMP => Thymidine. dTMP + H2O <=> Thymidine + Orthophosphate (R01569, EC 3.1.3.5, 3.1.3.89). Catalysed by 5'-nucleotidase: WN53_15525; 5'/3'-nucleotidase: surE; 5'-deoxynucleotidase: WN53_25655; 5'-nucleotidase / UDP-sugar diphosphatase: ushA.
Thymidine => dTMP. ATP + Thymidine <=> ADP + dTMP (R01567, EC 2.7.1.21). Catalysed by thymidine kinase: WN53_22250.
dTMP => Thymine. dTMP + H2O <=> Thymine + 2-Deoxy-D-ribose 1-phosphate (R12956, EC 3.2.2.10). Catalysed by pyrimidine/purine-5'-nucleotide nucleosidase: WN53_01825.
Thymidine <=> Thymine. Thymidine + Orthophosphate <=> Thymine + 2-Deoxy-D-ribose 1-phosphate (R01570, EC 2.4.2.2, 2.4.2.4). Catalysed by pyrimidine-nucleoside phosphorylase: deoA; thymidine phosphorylase: WN53_11600; purine/pyrimidine-nucleoside phosphorylase: WN53_14030.
dTTP => dTMP. dTTP + H2O <=> dTMP + Diphosphate (R11323, EC 3.6.1.9, 3.6.1.-). Catalysed by nucleoside triphosphate diphosphatase: mazG (WN53_12515); nucleoside triphosphate pyrophosphatase: WN53_05145.
Inosine <=> IMP. ATP + Inosine <=> ADP + IMP (R01131, EC 2.7.1.73). Catalysed by inosine kinase: WN53_14550.
Inosine => Hypoxanthine. Inosine + H2O <=> Hypoxanthine + D-Ribose (R01770, EC 3.2.2.2). Catalysed by inosine/uridine nucleosidase: rihB.
Adenosine <=> Adenine. Adenosine + Orthophosphate <=> Adenine + alpha-D-Ribose 1-phosphate (R01561, EC 2.4.2.1). Catalysed by purine-nucleoside phosphorylase: WN53_04135; purine-nucleoside phosphorylase: deoD; purine-nucleoside/S-methyl-5'-thioadenosine phosphorylase / adenosine deaminase: WN53_13260; purine/pyrimidine-nucleoside phosphorylase: WN53_14030.
Xanthine => Xanthosine 5'-phosphate. Xanthosine 5'-phosphate + Diphosphate <=> Xanthine + 5-Phospho-alpha-D-ribose 1-diphosphate (R02142, EC 2.4.2.22, 2.4.2.8). Catalysed by hypoxanthine phosphoribosyltransferase: WN53_02780; xanthine phosphoribosyltransferase: WN53_13615.
Xanthosine 5'-phosphate => Xanthosine. Xanthosine 5'-phosphate + H2O <=> Xanthosine + Orthophosphate (R02719, EC 3.1.3.5). Catalysed by 5'-nucleotidase: WN53_15525; 5'/3'-nucleotidase: surE; 5'-nucleotidase / UDP-sugar diphosphatase: ushA.
Xanthosine <=> Xanthine. Xanthosine + Orthophosphate <=> Xanthine + alpha-D-Ribose 1-phosphate (R02297, EC 2.4.2.1). Catalysed by purine-nucleoside phosphorylase: WN53_04135; purine-nucleoside phosphorylase: deoD; purine/pyrimidine-nucleoside phosphorylase: WN53_14030.
ATP => AMP. ATP + H2O <=> AMP + Diphosphate (R00087, EC 3.6.1.9). Catalysed by nucleoside triphosphate diphosphatase: mazG.
ATP => dATP. ATP + Formate <=> dATP + CO2 + H2O (R11634, EC 1.1.98.6). Catalysed by ribonucleoside-triphosphate reductase (formate): WN53_10800.
GTP => GMP. GTP + H2O <=> GMP + Diphosphate (R00426, EC 3.6.1.9). Catalysed by nucleoside triphosphate diphosphatase: mazG.
GTP => dGTP. GTP + Formate <=> dGTP + CO2 + H2O (R11633, EC 1.1.98.6). Catalysed by ribonucleoside-triphosphate reductase (formate): WN53_10800.
UTP => UMP. UTP + H2O <=> UMP + Diphosphate (R00662, EC 3.6.1.9, 3.6.1.-). Catalysed by nucleoside triphosphate diphosphatase: mazG; nucleoside triphosphate pyrophosphatase: WN53_05145; UTP pyrophosphatase: WN53_04520.
UTP => dUTP. UTP + Formate <=> dUTP + CO2 + H2O (R11635, EC 1.1.98.6). Catalysed by ribonucleoside-triphosphate reductase (formate): WN53_10800.
CTP => CMP. CTP + H2O <=> CMP + Diphosphate (R00515, EC 3.6.1.65, 3.6.1.9, 3.6.1.-). Catalysed by nucleoside triphosphate diphosphatase: mazG; nucleoside triphosphate pyrophosphatase: WN53_05145; (d)CTP diphosphatase: WN53_22310.
CTP => dCTP. CTP + Formate <=> dCTP + CO2 + H2O (R11636, EC 1.1.98.6). Catalysed by ribonucleoside-triphosphate reductase (formate): WN53_10800.
Guanosine <=> GMP. ATP + Guanosine <=> ADP + GMP (R01228, EC 2.7.1.73). Catalysed by inosine kinase: WN53_14550.
XTP => Xanthosine 5'-phosphate. XTP + H2O <=> Xanthosine 5'-phosphate + Diphosphate (R02720, EC 3.6.1.66). Catalysed by XTP/dITP diphosphohydrolase: WN53_03035.
dIDP <=> dITP. ATP + dIDP <=> ADP + dITP (R03530, EC 2.7.4.6). Catalysed by nucleoside-diphosphate kinase: WN53_00740.
dITP => 2'-Deoxyinosine 5'-phosphate. dITP + H2O <=> 2'-Deoxyinosine 5'-phosphate + Diphosphate (R03531, EC 3.6.1.66). Catalysed by XTP/dITP diphosphohydrolase: WN53_03035.
2'-Deoxyinosine 5'-phosphate => Deoxyinosine. 2'-Deoxyinosine 5'-phosphate + H2O <=> Deoxyinosine + Orthophosphate (R12958, EC 3.1.3.5, 3.1.3.89). Catalysed by 5'-nucleotidase: WN53_15525; 5'/3'-nucleotidase: surE; 5'-deoxynucleotidase: WN53_25655; 5'-nucleotidase / UDP-sugar diphosphatase: ushA.
Deoxyinosine <=> Hypoxanthine. Deoxyinosine + Orthophosphate <=> Hypoxanthine + 2-Deoxy-D-ribose 1-phosphate (R02748, EC 2.4.2.1). Catalysed by purine-nucleoside phosphorylase: WN53_04135; purine-nucleoside phosphorylase: deoD.
XTP => XDP. XTP + H2O <=> XDP + Orthophosphate (R12589, EC 3.6.1.73). Catalysed by inosine/xanthosine triphosphatase: yjjX (WN53_11685).
ITP => IDP. ITP + H2O <=> IDP + Orthophosphate (R00719, EC 3.6.1.73). Catalysed by inosine/xanthosine triphosphatase: yjjX.
IDP <=> ITP. ATP + IDP <=> ADP + ITP (R00722, EC 2.7.4.6). Catalysed by nucleoside-diphosphate kinase: WN53_00740.
dAMP <=> dADP. ATP + dAMP <=> ADP + dADP (R01547, EC 2.7.4.3). Catalysed by adenylate kinase: adk.
dAMP => Deoxyadenosine. dAMP + H2O <=> Deoxyadenosine + Orthophosphate (R02088, EC 3.1.3.5, 3.1.3.89). Catalysed by 5'-nucleotidase: WN53_15525; 5'/3'-nucleotidase: surE; 5'-deoxynucleotidase: WN53_25655; 5'-nucleotidase / UDP-sugar diphosphatase: ushA.
Deoxyadenosine => Deoxyinosine. Deoxyadenosine + H2O <=> Deoxyinosine + Ammonia (R02556, EC 3.5.4.4). Catalysed by adenosine deaminase: WN53_20445.
Deoxyadenosine <=> Adenine. Deoxyadenosine + Orthophosphate <=> Adenine + 2-Deoxy-D-ribose 1-phosphate (R02557, EC 2.4.2.1). Catalysed by purine-nucleoside phosphorylase: WN53_04135; purine-nucleoside phosphorylase: deoD.

Modules complete in this genome
Adenine ribonucleotide biosynthesis, IMP => ADP,ATP (M00049)
Guanine ribonucleotide biosynthesis, IMP => GDP,GTP (M00050)
Pyrimidine ribonucleotide biosynthesis, UMP => UDP/UTP,CDP/CTP (M00052)
Deoxyribonucleotide biosynthesis, ADP/GDP/CDP/UDP => dATP/dGTP/dCTP/dUTP (M00053)
Pyrimidine deoxyribonucleotide biosynthesis, UDP => dTTP (M00938)
Guanine ribonucleotide degradation, GMP => Urate (M00959)
Adenine ribonucleotide degradation, AMP => Urate (M00958)
